Cardiolipin Biosynthesis CL(18:2(9Z,12Z)/16:0/18:2(9Z,12Z)/18:0) (SMP0094739, PW095760)

Organism: Rattus norvegicus
Category: Metabolic

Reactions and transport:
1. NADH + Dihydroxyacetone phosphate + Hydrogen Ion => NAD + Glycerol 3-phosphate; catalyst: Glycerol-3-phosphate dehydrogenase [NAD(+)], cytoplasmic (Gpd1l)
2. Linoleoyl-CoA + Glycerol 3-phosphate => Coenzyme A + LPA(18:2(9Z,12Z)/0:0); catalyst: Glycerol-3-phosphate acyltransferase 2, mitochondrial (Gpat2)
3. Palmityl-CoA + LPA(18:2(9Z,12Z)/0:0) => Coenzyme A + PA(18:2(9Z,12Z)/16:0); catalyst: 1-acylglycerol-3-phosphate O-acyltransferase 1
4. Transport: PA(18:2(9Z,12Z)/16:0) [Mitochondrial Outer Membrane] => PA(18:2(9Z,12Z)/16:0) [Mitochondrial Inner Membrane]
5. Cytidine triphosphate + PA(18:2(9Z,12Z)/16:0) => CDP-DG(18:2(9Z,12Z)/16:0) + Pyrophosphate; catalyst: Phosphatidate cytidylyltransferase (Cds2); EC 2.7.7.41
6. CDP-DG(18:2(9Z,12Z)/16:0) + Glycerol 3-phosphate => Cytidine monophosphate + PGP(18:2(9Z,12Z)/16:0); catalyst: CDP-diacylglycerol--glycerol-3-phosphate 3-phosphatidyltransferase (Pgs1); EC 2.7.8.5
7. Water + PGP(18:2(9Z,12Z)/16:0) => PG(18:2(9Z,12Z)/16:0) + Phosphate; catalyst: Phosphatidylglycerophosphatase and protein-tyrosine phosphatase 1 (Ptpmt1)
8. PG(18:2(9Z,12Z)/16:0) + CDP-DG(18:2(9Z,12Z)/18:0) => Cytidine monophosphate + CL(18:2(9Z,12Z)/16:0/18:2(9Z,12Z)/18:0); catalyst: Cardiolipin synthase (CMP-forming) (Crls1)

Linked pathways:
Glycolysis via Dihydroxyacetone phosphate

Proteins:
Phosphatidate cytidylyltransferase (Cds2, G3V8W2); Phosphatidylglycerophosphatase and protein-tyrosine phosphatase 1 (Ptpmt1, G3V7B6); CDP-diacylglycerol--glycerol-3-phosphate 3-phosphatidyltransferase (Pgs1, D4A5W8); Cardiolipin synthase (CMP-forming) (Crls1, Q5U2V5); Glycerol-3-phosphate dehydrogenase [NAD(+)] (Gpd1l, D3ZAP9); Glycerol-3-phosphate acyltransferase 2, mitochondrial (Gpat2, D3ZI76); 1-acylglycerol-3-phosphate O-acyltransferase 1

Metabolites:
CDP-DG(18:2(9Z,12Z)/16:0); CDP-DG(18:2(9Z,12Z)/18:0); CL(18:2(9Z,12Z)/16:0/18:2(9Z,12Z)/18:0); Coenzyme A; Cytidine monophosphate; Cytidine triphosphate; Dihydroxyacetone phosphate; Glycerol 3-phosphate; Hydrogen Ion; LPA(18:2(9Z,12Z)/0:0); Linoleoyl-CoA; NAD; NADH; PA(18:2(9Z,12Z)/16:0); PG(18:2(9Z,12Z)/16:0); PGP(18:2(9Z,12Z)/16:0); Palmityl-CoA; Phosphate; Pyrophosphate; Water

Description:
Cardiolipin (CL) is an important component of the inner mitochondrial membrane where it constitutes about 20% of the total lipid composition. It is essential for the optimal function of numerous enzymes that are involved in mitochondrial energy metabolism (Wikipedia). Cardiolipin biosynthesis occurs mainly in the mitochondria, but there also exists an alternative synthesis route for CDP-diacylglycerol that takes place in the endoplasmic reticulum. This second route may supplement this pathway. All membrane-localized enzymes are coloured dark green in the image. First, dihydroxyacetone phosphate (or glycerone phosphate) from glycolysis is used by the cytosolic enzyme glycerol-3-phosphate dehydrogenase [NAD(+)] to synthesize sn-glycerol 3-phosphate. Second, the mitochondrial outer membrane enzyme glycerol-3-phosphate acyltransferase esterifies an acyl-group to the sn-1 position of sn-glycerol 3-phosphate to form 1-acyl-sn-glycerol 3-phosphate (lysophosphatidic acid or LPA). Third, the enzyme 1-acyl-sn-glycerol-3-phosphate acyltransferase converts LPA into phosphatidic acid (PA or 1,2-diacyl-sn-glycerol 3-phosphate) by esterifying an acyl-group to the sn-2 position of the glycerol backbone. PA is then transferred to the inner mitochondrial membrane to continue cardiolipin synthesis. Fourth, magnesium-dependent phosphatidate cytidylyltransferase catalyzes the conversion of PA into CDP-diacylglycerol. Fifth, CDP-diacylglycerol--glycerol-3-phosphate 3-phosphatidyltransferase synthesizes phosphatidylglycerophosphate (PGP). Sixth, phosphatidylglycerophosphatase and protein-tyrosine phosphatase dephosphorylates PGP to form phosphatidylglycerol (PG). Last, cardiolipin synthase catalyzes the synthesis of cardiolipin by transferring a phosphatidyl group from a second CDP-diacylglycerol to PG. It requires a divalent metal cation cofactor.